NAD/NADH phosphorylation and dephosphorylation in an organism or community that the file does not name
Subsystem of metaCyc (sthiele/pyasp), a genome-scale metabolic model of an organism or community that the file does not name. It holds 3 reactions.
The model file names no subsystems; reactions are grouped by the subsystem or pathway that their identifiers have in BiGG, VMH, KEGG or MetaCyc, so a group may be only a fragment of its pathway.

- NAD+: C21H26N7O14P2 + NADPH: C21H26N7O17P3 <=> NADH: C21H27N7O14P2 + NADP+: C21H25N7O17P3 in the CCO-CYTOSOL. NADPH:NAD+ oxidoreductase (B-specific), no gene assigned.
- NADH: C21H27N7O14P2 + ATP: C10H13N5O13P3 <=> 2 H+: H + NADPH: C21H26N7O17P3 + ADP: C10H12N5O10P2 in the CCO-CYTOSOL. ATP:NADH 2'-phosphotransferase, no gene assigned.
- NADPH: C21H26N7O17P3 + H2O: H2O <=> NADH: C21H27N7O14P2 + phosphate: HO4P in the CCO-CYTOSOL. RXN-7703, no gene assigned.